One subsystem of AGORA2 Staphylococcus epidermidis VCU127, a genome-scale metabolic model of Staphylococcus epidermidis VCU127, version 2.01: 32 reactions and 31 genes.

1. alcophosphamide:NAD+ oxidoreductase
   Aldophosphamide + H+ + NADH ⇌ Alcophosphamide + NAD+  (cytosol)
   Genes: SEVCU127_RS04230 or SEVCU127_RS03005 or EQW00_RS02195 [WP_002456033.1] or WP_001829310.1

2. benzene-1,4-dicarboxylate, NADH:oxygen oxidoreductase
   1,4-Benzenedicarboxylic acid + H+ + NADH + O2 → (3S,4R)-3,4-Dihydroxycyclohexa-1,5-diene-1,4-dicarboxylate + NAD+  (cytosol)
   Genes: EQW00_RS10435 [WP_001832143.1]

3. 2-carboxybenzaldehyde dehydrogenase
   H2O + NAD+ + o-Formylbenzoic acid ⇌ 2 H+ + NADH + Phthalate  (cytosol)
   Genes: SEVCU127_RS05800 or EQW00_RS07295 [WP_001831123.1]

4. Acetyl-CoA:chloramphenicol O3-acetyltransferase
   Acetyl-CoA + Chloramphenicol ⇌ Chloramphenicol 3-acetate + CoA  (cytosol)
   Genes: WP_002489772.1 or SEVCU127_RS05985

5. cis-3-Chloro-2-propene-1-ol:NAD+ oxidoreductase
   cis-3-Chloro-2-propene-1-ol + NAD+ ⇌ cis-3-Chloroallyl aldehyde + H+ + NADH  (cytosol)
   Genes: SEVCU127_RS04230 or SEVCU127_RS03005 or EQW00_RS02195 [WP_002456033.1] or WP_001829310.1

6. Cyromazine hydrolase
   Cyclopropylmelamine + H2O + H+ ⇌ N-Cyclopropylammeline + Ammonium  (cytosol)
   Genes: SEVCU127_RS04460

7. N-Cyclopropylammeline Hydrolase
   N-Cyclopropylammeline + H2O + H+ ⇌ N-Cyclopropylammelide + Ammonium  (cytosol)
   Genes: SEVCU127_RS04460

8. N-Cyclopropylammelide Hydrolase
   N-Cyclopropylammelide + H2O + H+ ⇌ Cyanuric acid + Cyclopropylamine  (cytosol)
   Genes: SEVCU127_RS04460

9. Malonyl-CoA:3,4-dichloroaniline N-malonyltransferase
   3,4-Dichloroaniline + Malonyl-CoA ⇌ N-(3,4-Dichlorophenyl)-malonamate + CoA  (cytosol)
   Genes: SEVCU127_RS11020

10. Dichloromethane chloride-lyase (chloride-hydrolysing)
   Dichloromethane + H2O ⇌ 2 Hydrochloric Acid + formaldehyde  (cytosol)
   Genes: SEVCU127_RS02785 or WP_002489843.1

11. formaldehyde:NAD+ oxidoreductase (mycothiol-formylating)
   formaldehyde + Mycothiol + NAD+ ⇌ H+ + NADH + S-Formylmycothiol  (cytosol)
   Genes: SEVCU127_RS05800 or EQW00_RS07295 [WP_001831123.1]

12. 5,6-dihydro-5-fluorouracil amidohydrolase
   5,6-Dihydro-5-fluorouracil + H2O ⇌ alpha-Fluoro-beta-ureidopropionic acid + H+  (cytosol)
   Genes: SEVCU127_RS00190 or SEVCU127_RS00995

13. 5-deoxy-5-fluorocytidine aminohydrolase
   5-Deoxy-5-fluorocytidine + H2O + H+ ⇌ 5-Deoxy-5-fluorouridine + Ammonium  (cytosol)
   Genes: SEVCU127_RS02480

14. ATP:5-fluorodeoxyuridine 5-phosphotransferase
   5-Fluorodeoxyuridine + ATP ⇌ 5-Fluorodeoxyuridine monophosphate + ADP  (cytosol)
   Genes: cysC [WP_002438013.1]

15. 5-fluorouridine monophosphate:diphosphate phospho-alpha-D-ribosyl-transferase
   5-Fluorouracil + H+ + 5-Phospho-alpha-D-ribose 1-diphosphate ⇌ 5-Fluorouridine monophosphate + Diphosphate  (cytosol)
   Genes: WP_002489845.1 or SEVCU127_RS02445

16. ATP:guanidinoethyyl-methyl-phosphate phosphotransferase
   ATP + Guanidinoethyl methyl phosphate ⇌ ADP + H+ + N-Phosphoguanidinoethyl methyl phosphate  (cytosol)
   Genes: SEVCU127_RS00870

17. Trichloroethanol:NAD+ Oxidoreductase, EC 1.1.1.1
   Chloral Hydrate + H+ + NADH → Trichloroethanol + H2O + NAD+  (cytosol)
   Genes: WP_001829310.1 or EQW00_RS02195 [WP_002456033.1] or SEVCU127_RS03005 or SEVCU127_RS04230

18. 4-Hydroxymethylsalicylaldehyde: NAD+ Oxidoreductase
   2-Hydroxy-4-hydroxymethyl-benzaldehyde + H2O + NAD+ ⇌ 4-Hydroxymethylsalicylate + 2 H+ + NADH  (cytosol)
   Genes: SEVCU127_RS05800 or EQW00_RS07295 [WP_001831123.1]

19. 1-Hydroxy-2-naphthaldehyde: NAD+ Oxidoreductase
   1-Hydroxy-2-naphthaldehyde + H2O + NAD+ ⇌ 1-Hydroxy-2-naphthoate + 2 H+ + NADH  (cytosol)
   Genes: SEVCU127_RS05800 or EQW00_RS07295 [WP_001831123.1]

20. 4-hydroxy-5-phenyltetrahydro-1,3-oxazin-2-one:NAD+ oxidoreductase
   4-Hydroxy-5-phenyltetrahydro-1,3-oxazin-2-one + NAD+ ⇌ 5-Phenyl-1,3-oxazinane-2,4-dione + H+ + NADH  (cytosol)
   Genes: SEVCU127_RS04230 or SEVCU127_RS03005 or EQW00_RS02195 [WP_002456033.1] or WP_001829310.1

21. ATP:5-methyldeoxycytidine-5-phosphate phosphotransferase
   ATP + Deoxy-5-methylcytidylate ⇌ 5-Methyldeoxycytidine diphosphate + ADP  (cytosol)
   Genes: WP_002489761.1

22. 3-Methylsalicylaldehyde: NAD+ Oxidoreductase
   H2O + 2-Hydroxy-3-methylbenzaldehyde + NAD+ ⇌ 3-Methylsalicylate + 2 H+ + NADH  (cytosol)
   Genes: SEVCU127_RS05800 or EQW00_RS07295 [WP_001831123.1]

23. 1-Naphthaldehyde: NAD+ Oxidoreductase
   1-Naphthaldehyde + H2O + NAD+ ⇌ alpha-Naphthoic acid + 2 H+ + NADH  (cytosol)
   Genes: SEVCU127_RS05800 or EQW00_RS07295 [WP_001831123.1]

24. 2-Naphthaldehyde: NAD+ Oxidoreductase
   2-Naphthaldehyde + H2O + NAD+ ⇌ beta-Naphthoic acid + 2 H+ + NADH  (cytosol)
   Genes: SEVCU127_RS05800 or EQW00_RS07295 [WP_001831123.1]

25. Penicillin hydrolase
   H2O + Penicillin ⇌ H+ + Penicilloic acid  (cytosol)
   Genes: SEVCU127_RS00995 or SEVCU127_RS00190

26. Pentanamide amidohydrolase
   H2O + Pentanamide ⇌ Valeric Acid + Ammonium  (cytosol)
   Genes: EQW00_RS06230 [WP_001832780.1] or pxpB [WP_001831296.1] or EQW00_RS10175 [WP_001830359.1] or EQW00_RS10180 [WP_001830356.1]

27. Penicillin G Hydrolase
   H2O + Penicillin G → Benzylpenicilloic acid + H+  (cytosol)
   Genes: SEVCU127_RS00995 or SEVCU127_RS00190

28. 2-phenyl-1,3-propanediol monocarbamate:NAD+ oxidoreductase
   2-Phenyl-1,3-propanediol monocarbamate + NAD+ ⇌ 3-Carbamoyl-2-phenylpropionaldehyde + H+ + NADH  (cytosol)
   Genes: SEVCU127_RS03005 or SEVCU127_RS04230 or WP_001829310.1 or EQW00_RS02195 [WP_002456033.1]

29. ATP:streptomycin 6-phosphotransferase
   ATP + Streptomycin ⇌ ADP + Streptomycin 6-phosphate  (cytosol)
   Genes: SEVCU127_RS03590 or SEVCU127_RS03595

30. trans-3-Chloro-2-propene-1-ol:NAD+ oxidoreductase
   NAD+ + trans-3-Chloro-2-propene-1-ol ⇌ H+ + NADH + trans-3-Chloroallyl aldehyde  (cytosol)
   Genes: SEVCU127_RS03005 or SEVCU127_RS04230 or WP_001829310.1 or EQW00_RS02195 [WP_002456033.1]

31. 6-thioinosine 5-monophosphate:NAD+ oxidoreductase
   6-Thioinosine 5-monophosphate + H2O + NAD+ ⇌ 6-Thioxanthine 5-monophosphate + H+ + NADH  (cytosol)
   Genes: guaB [WP_001829407.1]

32. ATP:viomycin O-phosphotransferase
   ATP + Viomycin ⇌ ADP + H+ + O-Phosphoviomycin  (cytosol)
   Genes: SEVCU127_RS04555 or EQW00_RS06400 [WP_001831257.1] or EQW00_RS04805 [WP_002484891.1]

Subsystem: Xenobiotics metabolism